Pathway: Nicotinate and nicotinamide metabolism - Amycolatopsis mediterranei RB
KEGG pathway amz00760
Organism: Amycolatopsis mediterranei RB (Prokaryotes > Bacteria > Actinomycetota > Amycolatopsis)
Derived from the reference map by orthology, which does not show that the pathway is active here.
Class: Metabolism > Metabolism of cofactors and vitamins

## NAD biosynthesis, aspartate => quinolinate => NAD (module M00115, complete in this genome)
(1) L-Aspartate => Iminoaspartate. L-Aspartate + Oxygen <=> Iminoaspartate + Hydrogen peroxide (R00481, EC 1.4.3.16). Catalysed by L-aspartate oxidase: nadB (B737_2202).
(2) Iminoaspartate => Quinolinate. Quinolinate + 2 H2O + Orthophosphate <=> Iminoaspartate + Glycerone phosphate (R04292, EC 2.5.1.72). Catalysed by quinolinate synthase: nadA (B737_2201).
(3) Quinolinate => Nicotinate D-ribonucleotide. Nicotinate D-ribonucleotide + Diphosphate + CO2 <=> Quinolinate + 5-Phospho-alpha-D-ribose 1-diphosphate (R03348, EC 2.4.2.19). Catalysed by nicotinate-nucleotide pyrophosphorylase (carboxylating): nadC (B737_2203).
(4) Nicotinate D-ribonucleotide <=> Deamino-NAD+. ATP + Nicotinate D-ribonucleotide <=> Diphosphate + Deamino-NAD+ (R03005, EC 2.7.7.18). Catalysed by nicotinate-nucleotide adenylyltransferase: nadD (B737_6596).
(5) Deamino-NAD+ => NAD+. ATP + Deamino-NAD+ + L-Glutamine + H2O <=> AMP + Diphosphate + NAD+ + L-Glutamate (R00257, EC 6.3.5.1). Catalysed by NAD+ synthase (glutamine-hydrolysing): B737_1208.

## Further reactions
  Maleic acid <=> Fumarate (R01087, EC 5.2.1.1). Catalysed by maleate isomerase: B737_7754.
  Succinate semialdehyde => Succinate. Succinate semialdehyde + NAD+ + H2O <=> Succinate + NADH + H+ (R00713, EC 1.2.1.16). Catalysed by succinate-semialdehyde dehydrogenase / glutarate-semialdehyde dehydrogenase: gabD (B737_4062), gabD (B737_5834), gabD (B737_3795), gabD (B737_7759), gabD (B737_2449).
  Succinate semialdehyde => Succinate. Succinate semialdehyde + NADP+ + H2O <=> Succinate + NADPH + H+ (R00714, EC 1.2.1.16, 1.2.1.79). Catalysed by succinate-semialdehyde dehydrogenase / glutarate-semialdehyde dehydrogenase: gabD.
  Nicotinate D-ribonucleotide <=> Nicotinate. Nicotinate D-ribonucleotide + Diphosphate + ADP + Orthophosphate <=> Nicotinate + 5-Phospho-alpha-D-ribose 1-diphosphate + ATP + H2O + H+ (R01724, EC 6.3.4.21). Catalysed by nicotinate phosphoribosyltransferase: pncB (B737_7601).
  Nicotinate D-ribonucleotide => Nicotinate D-ribonucleoside. Nicotinate D-ribonucleotide + H2O <=> Nicotinate D-ribonucleoside + Orthophosphate (R03346, EC 3.1.3.5). Catalysed by 5'-nucleotidase: B737_9054; 5'-nucleotidase: nagD (B737_8381); 5'/3'-nucleotidase: surE (B737_3407), surE (B737_7700).
  Nicotinate D-ribonucleoside <=> Nicotinate. Nicotinate D-ribonucleoside + Orthophosphate <=> Nicotinate + alpha-D-Ribose 1-phosphate + H+ (R02295, EC 2.4.2.1). Catalysed by purine-nucleoside phosphorylase: punA (B737_0906).
  Deamino-NAD+ => Nicotinate D-ribonucleotide. Deamino-NAD+ + H2O <=> AMP + Nicotinate D-ribonucleotide (R03004, EC 3.6.1.22). Catalysed by NAD+ diphosphatase: nudC (B737_1146).
  Nicotinamide => Nicotinate. Nicotinamide + H2O <=> Nicotinate + Ammonia (R01268, EC 3.5.1.19). Catalysed by nicotinamidase/pyrazinamidase: B737_7602.
  NAD+ => Nicotinamide D-ribonucleotide. NAD+ + H2O <=> AMP + Nicotinamide D-ribonucleotide (R00103, EC 3.6.1.22). Catalysed by NAD+ diphosphatase: nudC.
  Nicotinamide D-ribonucleotide <=> NAD+. ATP + Nicotinamide D-ribonucleotide <=> Diphosphate + NAD+ (R00137, EC 2.7.7.18). Catalysed by nicotinate-nucleotide adenylyltransferase: nadD.
  NAD+ => NADP+. ATP + NAD+ <=> ADP + NADP+ (R00104, EC 2.7.1.23). Catalysed by NAD+ kinase: B737_4436, B737_5943.
  NAD+ <=> NADP+. NADPH + NAD+ <=> NADP+ + NADH (R00112, EC 1.6.1.1). Catalysed by NAD(P) transhydrogenase: udhA (B737_2671).
  NAD+ => Nicotinamide. NAD+ + Histone N6-acetyl-L-lysine + H2O <=> Nicotinamide + Histone-L-lysine + O-Acetyl-ADP-ribose + H+ (R10633, EC 2.3.1.286). Catalysed by NAD-dependent protein deacetylase/lipoamidase: B737_5855.
  NAD+ => Nicotinamide. NAD+ + Protein N6-acetyl-L-lysine + H2O <=> Nicotinamide + Protein lysine + O-Acetyl-ADP-ribose + H+ (R10634, EC 2.3.1.286). Catalysed by NAD-dependent protein deacetylase/lipoamidase: B737_5855.
  NAD+ <=> NADP+. NADPH + NAD+ + H+ <=> NADP+ + NADH + H+ (R13176, EC 7.1.1.1). Catalysed by proton-translocating NAD(P)+ transhydrogenase subunit alpha: pntA (B737_2074), pntA (B737_2075); proton-translocating NAD(P)+ transhydrogenase subunit beta: pntB (B737_2076).
  Nicotinamide D-ribonucleotide => Nicotinate D-ribonucleotide. Nicotinamide D-ribonucleotide + H2O <=> Nicotinate D-ribonucleotide + Ammonia (R02322, EC 3.5.1.42). Catalysed by nicotinamide-nucleotide amidase: B737_6191.
  Nicotinamide D-ribonucleotide => Nicotinamide-beta-riboside. Nicotinamide D-ribonucleotide + H2O <=> Nicotinamide-beta-riboside + Orthophosphate (R02323, EC 3.1.3.5). Catalysed by 5'-nucleotidase: B737_9054; 5'-nucleotidase: nagD; 5'/3'-nucleotidase: surE.
  Nicotinamide-beta-riboside <=> Nicotinamide. Nicotinamide-beta-riboside + Orthophosphate <=> Nicotinamide + alpha-D-Ribose 1-phosphate (R02294, EC 2.4.2.1). Catalysed by purine-nucleoside phosphorylase: punA.

## Modules complete in this genome
  NAD biosynthesis, aspartate => quinolinate => NAD (M00115)
